De Novo Triacylglycerol Biosynthesis TG(14:0/18:3(9Z,12Z,15Z)/20:4(5Z,8Z,11Z,14Z)) (SMP0072904, PW073920)

Organism: Bos taurus
Category: Metabolic

Description:
A triglyceride (TG, triacylglycerol, TAG, or triacylglyceride) is an ester derived from glycerol and three fatty acids. Triglycerides are the main constituents of body fat in humans and other animals, as well as vegetable fat. They are also present in the blood to enable the bidirectional transference of adipose fat and blood glucose from the liver, and are a major component of human skin oils (Wikipedia). De novo biosynthesis of triglycerides is also known as the phosphatidic acid pathway, and it is mainly associated with the liver and adipose tissue. All membrane-localized enzymes are coloured dark green in the image. First, dihydroxyacetone phosphate (or glycerone phosphate) from glycolysis is used by the cytosolic enzyme glycerol-3-phosphate dehydrogenase [NAD(+)] to synthesize sn-glycerol 3-phosphate. Second, the mitochondrial outer membrane enzyme glycerol-3-phosphate acyltransferase esterifies an acyl-group to the sn-1 position of sn-glycerol 3-phosphate to form 1-acyl-sn-glycerol 3-phosphate (lysophosphatidic acid or LPA). The next three steps are localized to the endoplasmic reticulum membrane. The enzyme 1-acyl-sn-glycerol-3-phosphate acyltransferase converts LPA into phosphatidic acid (1,2-diacyl-sn-glycerol 3-phosphate) by esterifying an acyl-group to the sn-2 position of the glycerol backbone. Next, magnesium-dependent phosphatidate phosphatase catalyzes the conversion of phosphatidic acid into diacylglycerol. Last, the enzyme diacylglycerol O-acyltransferase synthesizes triacylglycerol from diacylglycerol and a fatty acyl-CoA.

Proteins:
Glycerol-3-phosphate dehydrogenase [NAD(+)], cytoplasmic (GPD1, Q5EA88); Dihydroxyacetone phosphate acyltransferase (GNPAT, A4IF87); Lipin 1 (LPIN1, E1BPE8); Diacylglycerol O-acyltransferase 1 (DGAT1, Q8MK44); 1-acyl-sn-glycerol-3-phosphate acyltransferase alpha (AGPAT1, Q95JH2)

Metabolites:
Arachidonyl-CoA; Coenzyme A; DG(14:0/18:3(9Z,12Z,15Z)/0:0); Dihydroxyacetone phosphate; Glycerol 3-phosphate; Hydrogen Ion; LPA(14:0/0:0); NAD; NADH; PA(14:0/18:3(9Z,12Z,15Z)); Phosphate; TG(14:0/18:3(9Z,12Z,15Z)/20:4(5Z,8Z,11Z,14Z)); Tetradecanoyl-CoA; Water; alpha-Linolenoyl-CoA

Reactions:
1. NADH + Dihydroxyacetone phosphate + Hydrogen Ion => NAD + Glycerol 3-phosphate; catalyst: Glycerol-3-phosphate dehydrogenase [NAD(+)], cytoplasmic (GPD1)
2. Tetradecanoyl-CoA + Glycerol 3-phosphate => Coenzyme A + LPA(14:0/0:0); catalyst: Dihydroxyacetone phosphate acyltransferase (GNPAT)
3. Transport: LPA(14:0/0:0) [Mitochondrial Outer Membrane] => LPA(14:0/0:0) [Endoplasmic Reticulum Membrane]
4. alpha-Linolenoyl-CoA + LPA(14:0/0:0) => Coenzyme A + PA(14:0/18:3(9Z,12Z,15Z)); catalyst: 1-acyl-sn-glycerol-3-phosphate acyltransferase alpha (AGPAT1)
5. Water + PA(14:0/18:3(9Z,12Z,15Z)) => DG(14:0/18:3(9Z,12Z,15Z)/0:0) + Phosphate; catalyst: Lipin 1 (LPIN1)
6. DG(14:0/18:3(9Z,12Z,15Z)/0:0) + Arachidonyl-CoA => Coenzyme A + TG(14:0/18:3(9Z,12Z,15Z)/20:4(5Z,8Z,11Z,14Z)); catalyst: Diacylglycerol O-acyltransferase 1 (DGAT1)

Linked pathways:
Glycolysis via Dihydroxyacetone phosphate